A KEGG organism pathway
Organism: Lactiplantibacillus argentoratensis (Prokaryotes > Bacteria > Bacilli > Lactiplantibacillus)
Projected from a reference pathway through KEGG orthologs, so not all of it need apply to this organism.

Reaction sequence 1
(1) GTP => 2,5-Diamino-6-(5-phospho-D-ribosylamino)pyrimidin-4(3H)-one. GTP + 4 H2O <=> Formate + 2,5-Diamino-6-(5-phospho-D-ribosylamino)pyrimidin-4(3H)-one + 2 Orthophosphate (R00425, EC 3.5.4.25). Catalysed by 3,4-dihydroxy 2-butanone 4-phosphate synthase / GTP cyclohydrolase II: LPA65_05720.
(2) 2,5-Diamino-6-(5-phospho-D-ribosylamino)pyrimidin-4(3H)-one => 5-Amino-6-(5'-phosphoribosylamino)uracil. 2,5-Diamino-6-(5-phospho-D-ribosylamino)pyrimidin-4(3H)-one + H2O <=> 5-Amino-6-(5'-phosphoribosylamino)uracil + Ammonia (R03459, EC 3.5.4.26). Catalysed by diaminohydroxyphosphoribosylaminopyrimidine deaminase / 5-amino-6-(5-phosphoribosylamino)uracil reductase: ribD (LPA65_05710).
(3) 5-Amino-6-(5'-phosphoribosylamino)uracil => 5-Amino-6-(5'-phospho-D-ribitylamino)uracil. 5-Amino-6-(5'-phospho-D-ribitylamino)uracil + NADP+ <=> 5-Amino-6-(5'-phosphoribosylamino)uracil + NADPH + H+ (R03458, EC 1.1.1.193). Catalysed by diaminohydroxyphosphoribosylaminopyrimidine deaminase / 5-amino-6-(5-phosphoribosylamino)uracil reductase: ribD.
(4) 5-Amino-6-(5'-phospho-D-ribitylamino)uracil => 5-Amino-6-(1-D-ribitylamino)uracil. 5-Amino-6-(5'-phospho-D-ribitylamino)uracil + H2O <=> 5-Amino-6-(1-D-ribitylamino)uracil + Orthophosphate (R07280, EC 3.1.3.104). Catalysed by 5-amino-6-(5-phospho-D-ribitylamino)uracil phosphatase: LPA65_06885.
(5) New starting compound: D-Ribulose 5-phosphate => L-3,4-Dihydroxybutan-2-one 4-phosphate. D-Ribulose 5-phosphate <=> L-3,4-Dihydroxybutan-2-one 4-phosphate + Formate (R07281, EC 4.1.99.12). Catalysed by 3,4-dihydroxy 2-butanone 4-phosphate synthase / GTP cyclohydrolase II: LPA65_05720.
(6) 5-Amino-6-(1-D-ribitylamino)uracil + L-3,4-Dihydroxybutan-2-one 4-phosphate => 6,7-Dimethyl-8-(D-ribityl)lumazine. 5-Amino-6-(1-D-ribitylamino)uracil + L-3,4-Dihydroxybutan-2-one 4-phosphate <=> 6,7-Dimethyl-8-(D-ribityl)lumazine + 2 H2O + Orthophosphate (R04457, EC 2.5.1.78). Catalysed by 6,7-dimethyl-8-ribityllumazine synthase: LPA65_05725.
(7) 6,7-Dimethyl-8-(D-ribityl)lumazine => Riboflavin. 2 6,7-Dimethyl-8-(D-ribityl)lumazine <=> Riboflavin + 5-Amino-6-(1-D-ribitylamino)uracil (R00066, EC 2.5.1.9). Catalysed by riboflavin synthase: LPA65_05715.
(8) Riboflavin => FMN. ATP + Riboflavin <=> ADP + FMN (R00549, EC 2.7.1.26). Catalysed by riboflavin kinase / FMN adenylyltransferase: LPA65_03415, ribF (LPA65_08050).
(9) FMN => FAD. ATP + FMN <=> Diphosphate + FAD (R00161, EC 2.7.7.2). Catalysed by riboflavin kinase / FMN adenylyltransferase: LPA65_03415, ribF.

Reaction sequence 2
(1) UMP <=> UDP. ATP + UMP <=> ADP + UDP (R00158, EC 2.7.4.22). Catalysed by uridylate kinase: LPA65_08155.
(2) UDP <=> UTP. ATP + UDP <=> ADP + UTP (R00156, EC 2.7.4.6). Catalysed by nucleoside-diphosphate kinase: LPA65_01070.
(3) UTP => CTP. ATP + UTP + Ammonia <=> ADP + Orthophosphate + CTP (R00571, EC 6.3.4.2). Catalysed by CTP synthase: LPA65_02090. Alternatively: ATP + UTP + L-Glutamine + H2O <=> ADP + Orthophosphate + CTP + L-Glutamate (R00573, EC 6.3.4.2). Catalysed by CTP synthase: LPA65_02090.
(4) CTP <=> CDP. ATP + CDP <=> ADP + CTP (R00570, EC 2.7.4.6). Catalysed by nucleoside-diphosphate kinase: LPA65_01070.

Reaction sequence 3
(1) Pantothenate => D-4'-Phosphopantothenate. ATP + Pantothenate <=> ADP + D-4'-Phosphopantothenate (R03018, EC 2.7.1.33). Catalysed by type I pantothenate kinase: LPA65_03655.
(2) D-4'-Phosphopantothenate => (R)-4'-Phosphopantothenoyl-L-cysteine. CTP + D-4'-Phosphopantothenate + L-Cysteine <=> CMP + Diphosphate + (R)-4'-Phosphopantothenoyl-L-cysteine (R04231, EC 6.3.2.5). Catalysed by phosphopantothenoylcysteine decarboxylase / phosphopantothenate---cysteine ligase: coaBC (LPA65_06420).
(3) (R)-4'-Phosphopantothenoyl-L-cysteine => Pantetheine 4'-phosphate. (R)-4'-Phosphopantothenoyl-L-cysteine <=> Pantetheine 4'-phosphate + CO2 (R03269, EC 4.1.1.36). Catalysed by phosphopantothenoylcysteine decarboxylase / phosphopantothenate---cysteine ligase: coaBC.
(4) Pantetheine 4'-phosphate => Dephospho-CoA. ATP + Pantetheine 4'-phosphate <=> Diphosphate + Dephospho-CoA (R03035, EC 2.7.7.3). Catalysed by pantetheine-phosphate adenylyltransferase: LPA65_08520.
(5) Dephospho-CoA => CoA. ATP + Dephospho-CoA <=> ADP + CoA (R00130, EC 2.7.1.24). Catalysed by dephospho-CoA kinase: LPA65_05905.

Reaction sequence 4
(1) IMP => N6-(1,2-Dicarboxyethyl)-AMP. GTP + IMP + L-Aspartate <=> GDP + Orthophosphate + N6-(1,2-Dicarboxyethyl)-AMP (R01135, EC 6.3.4.4). Catalysed by adenylosuccinate synthase: LPA65_14085.
(2) N6-(1,2-Dicarboxyethyl)-AMP => AMP. N6-(1,2-Dicarboxyethyl)-AMP <=> Fumarate + AMP (R01083, EC 4.3.2.2). Catalysed by adenylosuccinate lyase: purB (LPA65_14080).
(3) AMP => ADP. ATP + AMP <=> 2 ADP (R00127, EC 2.7.4.3). Catalysed by adenylate kinase: LPA65_04260.
(4) ADP => ATP. ATP + NDP <=> ADP + Nucleoside triphosphate (R00331, EC 2.7.4.6). Catalysed by nucleoside-diphosphate kinase: LPA65_01070.

Reaction sequence 5
(1) Tetrahydrofolate => 5,10-Methylenetetrahydrofolate. 5,10-Methylenetetrahydrofolate + Glycine + H2O <=> Tetrahydrofolate + L-Serine (R00945, EC 2.1.2.1). Catalysed by glycine hydroxymethyltransferase: LPA65_09675.
(2) 5,10-Methylenetetrahydrofolate <=> 5,10-Methenyltetrahydrofolate. 5,10-Methylenetetrahydrofolate + NADP+ <=> 5,10-Methenyltetrahydrofolate + NADPH (R01220, EC 1.5.1.5). Catalysed by methylenetetrahydrofolate dehydrogenase (NADP+) / methenyltetrahydrofolate cyclohydrolase: LPA65_06350.
(3) 5,10-Methenyltetrahydrofolate <=> 10-Formyltetrahydrofolate. 5,10-Methenyltetrahydrofolate + H2O <=> 10-Formyltetrahydrofolate + H+ (R01655, EC 3.5.4.9). Catalysed by methylenetetrahydrofolate dehydrogenase (NADP+) / methenyltetrahydrofolate cyclohydrolase: LPA65_06350.
(4) 10-Formyltetrahydrofolate => Tetrahydrofolate. Tetrahydrofolate + Formate + ATP <=> ADP + Orthophosphate + 10-Formyltetrahydrofolate (R00943, EC 6.3.4.3). Catalysed by formate--tetrahydrofolate ligase: LPA65_07110.

Reaction sequence 6 (genes listed for only part of it)
(1) Malonyl-[acyl-carrier protein] => Malonyl-[acp] methyl ester. Reaction R09543. No gene is listed for this step.
(2) Malonyl-[acp] methyl ester => 3-Ketoglutaryl-[acp] methyl ester. Malonyl-[acp] methyl ester + Malonyl-[acyl-carrier protein] <=> 3-Ketoglutaryl-[acp] methyl ester + CO2 + Acyl-carrier protein (R10115, EC 2.3.1.179). Catalysed by 3-oxoacyl-[acyl-carrier-protein] synthase II: fabF (LPA65_06675).
(3) 3-Ketoglutaryl-[acp] methyl ester => 3-Hydroxyglutaryl-[acp] methyl ester. 3-Ketoglutaryl-[acp] methyl ester + NADPH + H+ <=> 3-Hydroxyglutaryl-[acp] methyl ester + NADP+ (R10116, EC 1.1.1.100). Catalysed by 3-oxoacyl-[acyl-carrier protein] reductase: LPA65_00705, LPA65_06670, LPA65_11950.
(4) 3-Hydroxyglutaryl-[acp] methyl ester => Enoylglutaryl-[acp] methyl ester. 3-Hydroxyglutaryl-[acp] methyl ester <=> Enoylglutaryl-[acp] methyl ester + H2O (R10117, EC 4.2.1.59). Catalysed by 3-hydroxyacyl-[acyl-carrier-protein] dehydratase: fabZ (LPA65_06650), LPA65_06685.
(5) Enoylglutaryl-[acp] methyl ester => Glutaryl-[acp] methyl ester. Enoylglutaryl-[acp] methyl ester + NADPH + H+ <=> Glutaryl-[acp] methyl ester + NADP+ (R10118, EC 1.3.1.10). Catalysed by enoyl-[acyl-carrier protein] reductase I: fabI (LPA65_06705).
(6) Glutaryl-[acp] methyl ester => 3-Ketopimeloyl-[acp] methyl ester. Glutaryl-[acp] methyl ester + Malonyl-[acyl-carrier protein] <=> 3-Ketopimeloyl-[acp] methyl ester + CO2 + Acyl-carrier protein (R10119, EC 2.3.1.179). Catalysed by 3-oxoacyl-[acyl-carrier-protein] synthase II: fabF.
(7) 3-Ketopimeloyl-[acp] methyl ester => 3-Hydroxypimeloyl-[acp] methyl ester. 3-Ketopimeloyl-[acp] methyl ester + NADPH + H+ <=> 3-Hydroxypimeloyl-[acp] methyl ester + NADP+ (R10120, EC 1.1.1.100). Catalysed by 3-oxoacyl-[acyl-carrier protein] reductase: LPA65_00705, LPA65_06670, LPA65_11950.
(8) 3-Hydroxypimeloyl-[acp] methyl ester => Enoylpimeloyl-[acp] methyl ester. 3-Hydroxypimeloyl-[acp] methyl ester <=> Enoylpimeloyl-[acp] methyl ester + H2O (R10121, EC 4.2.1.59). Catalysed by 3-hydroxyacyl-[acyl-carrier-protein] dehydratase: fabZ, LPA65_06685.
(9) Enoylpimeloyl-[acp] methyl ester => Pimeloyl-[acyl-carrier protein] methyl ester. Enoylpimeloyl-[acp] methyl ester + NADPH + H+ <=> Pimeloyl-[acyl-carrier protein] methyl ester + NADP+ (R10122, EC 1.3.1.10). Catalysed by enoyl-[acyl-carrier protein] reductase I: fabI.
(10) Pimeloyl-[acyl-carrier protein] methyl ester => Pimeloyl-[acyl-carrier protein]. Reaction R09725. No gene is listed for this step.

Reaction sequence 7 (genes listed for only part of it)
(1) GTP => 2,5-Diamino-6-(5-phospho-D-ribosylamino)pyrimidin-4(3H)-one. Reaction R00425 (LPA65_05720), as in step 1 of reaction sequence 1.
(2) 2,5-Diamino-6-(5-phospho-D-ribosylamino)pyrimidin-4(3H)-one => Dihydroneopterin phosphate. Reaction R11072. No gene is listed for this step.
(3) Dihydroneopterin phosphate => 7,8-Dihydroneopterin. Reaction R04621. No gene is listed for this step.
(4) 7,8-Dihydroneopterin => 6-(Hydroxymethyl)-7,8-dihydropterin. 7,8-Dihydroneopterin <=> Glycolaldehyde + 6-(Hydroxymethyl)-7,8-dihydropterin (R03504, EC 4.1.2.25). Catalysed by 7,8-dihydroneopterin aldolase/epimerase/oxygenase: folB (LPA65_14210).
(5) 6-(Hydroxymethyl)-7,8-dihydropterin => 6-Hydroxymethyl-7,8-dihydropterin diphosphate. ATP + 6-(Hydroxymethyl)-7,8-dihydropterin <=> AMP + 6-Hydroxymethyl-7,8-dihydropterin diphosphate (R03503, EC 2.7.6.3). Catalysed by 2-amino-4-hydroxy-6-hydroxymethyldihydropteridine diphosphokinase: folK (LPA65_14205).
(6) From the product of step 4: 6-(Hydroxymethyl)-7,8-dihydropterin => Dihydropteroate. 6-(Hydroxymethyl)-7,8-dihydropterin + 4-Aminobenzoate <=> Dihydropteroate + H2O (R03066, EC 2.5.1.15). Catalysed by dihydropteroate synthase: folP (LPA65_14185).
(7) From the product of step 5: 6-Hydroxymethyl-7,8-dihydropterin diphosphate => Dihydropteroate. 6-Hydroxymethyl-7,8-dihydropterin diphosphate + 4-Aminobenzoate <=> Diphosphate + Dihydropteroate (R03067, EC 2.5.1.15). Catalysed by dihydropteroate synthase: folP.
(8) Dihydropteroate => Dihydrofolate. ATP + Dihydropteroate + L-Glutamate <=> ADP + Orthophosphate + Dihydrofolate (R02237, EC 6.3.2.12, 6.3.2.17). Catalysed by dihydrofolate synthase / folylpolyglutamate synthase: LPA65_09425, LPA65_14195.
(9) Dihydrofolate <=> Tetrahydrofolate. Tetrahydrofolate + NAD+ <=> Dihydrofolate + NADH + H+ (R00936, EC 1.5.1.3). Catalysed by dihydrofolate reductase: LPA65_07470. Alternatively: Tetrahydrofolate + NADP+ <=> Dihydrofolate + NADPH + H+ (R00939, EC 1.5.1.3). Catalysed by dihydrofolate reductase: LPA65_07470.

Reaction sequence 8
(1) L-Glutamine => Carbamoyl phosphate. 2 ATP + L-Glutamine + HCO3- + H2O <=> 2 ADP + Orthophosphate + L-Glutamate + Carbamoyl phosphate (R00575, EC 6.3.5.5). Catalysed by carbamoyl-phosphate synthase large subunit: LPA65_02225, LPA65_07135, LPA65_11680; carbamoyl-phosphate synthase small subunit: LPA65_02230, LPA65_07130, LPA65_11685.
(2) Carbamoyl phosphate => N-Carbamoyl-L-aspartate. Carbamoyl phosphate + L-Aspartate <=> Orthophosphate + N-Carbamoyl-L-aspartate (R01397, EC 2.1.3.2). Catalysed by aspartate carbamoyltransferase catalytic subunit: LPA65_11695.
(3) N-Carbamoyl-L-aspartate => (S)-Dihydroorotate. (S)-Dihydroorotate + H2O <=> N-Carbamoyl-L-aspartate (R01993, EC 3.5.2.3). Catalysed by dihydroorotase: LPA65_11690.
(4) (S)-Dihydroorotate => Orotate. (S)-Dihydroorotate + NAD+ <=> Orotate + H+ + NADH (R01869, EC 1.3.1.14). Catalysed by dihydroorotate dehydrogenase (NAD+) catalytic subunit: LPA65_11675.
(5) Orotate + 5-Phospho-alpha-D-ribose 1-diphosphate => Orotidine 5'-phosphate. Orotidine 5'-phosphate + Diphosphate <=> Orotate + 5-Phospho-alpha-D-ribose 1-diphosphate (R01870, EC 2.4.2.10). Catalysed by orotate phosphoribosyltransferase: LPA65_11665.
(6) Orotidine 5'-phosphate => UMP. Orotidine 5'-phosphate <=> UMP + CO2 (R00965, EC 4.1.1.23). Catalysed by orotidine-5'-phosphate decarboxylase: LPA65_11670.

Further reactions
  L-Glutamate => L-Glutamyl-tRNA(Glu). tRNA(Glu) + L-Glutamate + ATP <=> L-Glutamyl-tRNA(Glu) + Diphosphate + AMP (R05578, EC 6.1.1.24). Catalysed by nondiscriminating glutamyl-tRNA synthetase: LPA65_02630.
  Protoporphyrin => Heme. Protoporphyrin + Fe2+ <=> Heme + 2 H+ (R00310, EC 4.98.1.1). Catalysed by protoporphyrin/coproporphyrin ferrochelatase: LPA65_05200.
  Adenylyl-[sulfur-carrier protein] => Thiocarboxy-[sulfur-carrier protein]. [Enzyme]-S-sulfanylcysteine + Adenylyl-[sulfur-carrier protein] + Reduced acceptor <=> AMP + Thiocarboxy-[sulfur-carrier protein] + [Enzyme]-cysteine + Acceptor (R07461, EC 2.8.1.4). Catalysed by tRNA uracil 4-sulfurtransferase: thiI (LPA65_09445).
  4-Amino-2-methyl-5-(phosphooxymethyl)pyrimidine => 4-Amino-5-hydroxymethyl-2-methylpyrimidine diphosphate. ATP + 4-Amino-2-methyl-5-(phosphooxymethyl)pyrimidine <=> ADP + 4-Amino-5-hydroxymethyl-2-methylpyrimidine diphosphate (R04509, EC 2.7.4.7). Catalysed by hydroxymethylpyrimidine/phosphomethylpyrimidine kinase: thiD (LPA65_00515).
  4-Amino-5-hydroxymethyl-2-methylpyrimidine diphosphate + 2-(2-Carboxy-4-methylthiazol-5-yl)ethyl phosphate => Thiamin monophosphate. 4-Amino-5-hydroxymethyl-2-methylpyrimidine diphosphate + 2-(2-Carboxy-4-methylthiazol-5-yl)ethyl phosphate <=> Thiamin monophosphate + Diphosphate + CO2 (R10712, EC 2.5.1.3). Catalysed by thiamine-phosphate pyrophosphorylase: LPA65_00520.
  1,4-Dihydroxy-2-naphthoate + all-trans-Polyprenyl diphosphate => Demethylmenaquinol. all-trans-Polyprenyl diphosphate + 1,4-Dihydroxy-2-naphthoate <=> Demethylmenaquinol + Diphosphate + CO2 (R10757, EC 2.5.1.74). Catalysed by 1,4-dihydroxy-2-naphthoate polyprenyltransferase: LPA65_04585, LPA65_06850.
  Demethylmenaquinol => Menaquinol. Demethylmenaquinol + S-Adenosyl-L-methionine <=> Menaquinol + S-Adenosyl-L-homocysteine (R09736, EC 2.1.1.163). Catalysed by demethylmenaquinone methyltransferase / 2-methoxy-6-polyprenyl-1,4-benzoquinol methylase: LPA65_14665.
  2-Methoxy-6-all-trans-polyprenyl-1,4-benzoquinol => 5-Methoxy-2-methyl-3-(all-trans-polyprenyl)benzene-1,4-diol. S-Adenosyl-L-methionine + 2-Methoxy-6-all-trans-polyprenyl-1,4-benzoquinol <=> S-Adenosyl-L-homocysteine + 5-Methoxy-2-methyl-3-(all-trans-polyprenyl)benzene-1,4-diol (R09737, EC 2.1.1.201). Catalysed by demethylmenaquinone methyltransferase / 2-methoxy-6-polyprenyl-1,4-benzoquinol methylase: LPA65_14665.
  Coproporphyrin III => Fe-coproporphyrin III. Fe-coproporphyrin III + 2 H+ <=> Coproporphyrin III + Fe2+ (R11329, EC 4.99.1.9). Catalysed by protoporphyrin/coproporphyrin ferrochelatase: LPA65_05200.
  Nicotinate D-ribonucleotide => Deamino-NAD+. ATP + Nicotinate D-ribonucleotide <=> Diphosphate + Deamino-NAD+ (R03005, EC 2.7.7.18). Catalysed by nicotinate-nucleotide adenylyltransferase: LPA65_06030.
  Deamino-NAD+ => NAD+. ATP + Deamino-NAD+ + Ammonia <=> AMP + Diphosphate + NAD+ (R00189, EC 6.3.1.5). Catalysed by NAD+ synthase: LPA65_02460.
  D-Fructose 6-phosphate => D-Mannose 6-phosphate. D-Mannose 6-phosphate <=> D-Fructose 6-phosphate (R00772, EC 5.3.1.8). Catalysed by mannose-6-phosphate isomerase: manA (LPA65_09710).
  D-Glucose 1-phosphate => UDP-glucose. UTP + D-Glucose 1-phosphate <=> Diphosphate + UDP-glucose (R00289, EC 2.7.7.9). Catalysed by UTP--glucose-1-phosphate uridylyltransferase: galU (LPA65_03005).
  2-Oxo-3-hydroxy-4-phosphobutanoate <=> O-Phospho-4-hydroxy-L-threonine. O-Phospho-4-hydroxy-L-threonine + 2-Oxoglutarate <=> 2-Oxo-3-hydroxy-4-phosphobutanoate + L-Glutamate (R05085, EC 2.6.1.52). Catalysed by phosphoserine aminotransferase: serC (LPA65_00920).
  2-Dehydropantoate => (R)-Pantoate. (R)-Pantoate + NADP+ <=> 2-Dehydropantoate + NADPH + H+ (R02472, EC 1.1.1.169). Catalysed by 2-dehydropantoate 2-reductase: LPA65_01520, LPA65_11055, LPA65_12050, LPA65_15855, LPA65_15885.
  Thiamine => Thiamin diphosphate. ATP + Thiamine <=> AMP + Thiamin diphosphate (R00619, EC 2.7.6.2). Catalysed by thiamine pyrophosphokinase: LPA65_06460.
  L-Valine <=> 3-Methyl-2-oxobutanoic acid. L-Valine + 2-Oxoglutarate <=> 3-Methyl-2-oxobutanoic acid + L-Glutamate (R01214, EC 2.6.1.42). Catalysed by branched-chain amino acid aminotransferase: LPA65_09725, LPA65_15890.
  L-Glutamate => gamma-L-Glutamyl-L-cysteine. ATP + L-Glutamate + L-Cysteine <=> ADP + Orthophosphate + gamma-L-Glutamyl-L-cysteine (R00894, EC 6.3.2.2). Catalysed by glutamate---cysteine ligase: LPA65_09440.
  Phylloquinone => Phylloquinol. Phylloquinone + NADH + H+ <=> Phylloquinol + NAD+ (R03816, EC 1.6.5.2). Catalysed by NAD(P)H dehydrogenase (quinone): LPA65_13865.
  GTP => 7,8-Dihydroneopterin 3'-triphosphate. GTP + H2O <=> 7,8-Dihydroneopterin 3'-triphosphate + Formate (R00424, EC 3.5.4.16). Catalysed by GTP cyclohydrolase IA: folE (LPA65_14200).
  7,8-Dihydroneopterin 3'-triphosphate => 6-Pyruvoyltetrahydropterin. 7,8-Dihydroneopterin 3'-triphosphate <=> 6-Pyruvoyltetrahydropterin + Triphosphate (R04286, EC 4.2.3.12). Catalysed by 6-pyruvoyltetrahydropterin/6-carboxytetrahydropterin synthase: LPA65_00210.
  4-Methyl-5-(2-phosphooxyethyl)thiazole + 4-Amino-5-hydroxymethyl-2-methylpyrimidine diphosphate => Thiamin monophosphate. 4-Amino-5-hydroxymethyl-2-methylpyrimidine diphosphate + 4-Methyl-5-(2-phosphooxyethyl)thiazole <=> Diphosphate + Thiamin monophosphate (R03223, EC 2.5.1.3). Catalysed by thiamine-phosphate pyrophosphorylase: LPA65_00520.
  Menaquinone => Menaquinol. Menaquinone + H+ + NADH <=> Menaquinol + NAD+ (R02964, EC 1.6.5.2). Catalysed by NAD(P)H dehydrogenase (quinone): LPA65_13865.
  NAD+ => NADP+. ATP + NAD+ <=> ADP + NADP+ (R00104, EC 2.7.1.23). Catalysed by NAD+ kinase: LPA65_08870.
  Dihydrofolate <=> Folate. Dihydrofolate + NAD+ <=> Folate + NADH + H+ (R02235, EC 1.5.1.3). Catalysed by dihydrofolate reductase: LPA65_07470.
  Folate => Tetrahydrofolate. Tetrahydrofolate + 2 NAD+ <=> Folate + 2 NADH + 2 H+ (R00937, EC 1.5.1.3). Catalysed by dihydrofolate reductase: LPA65_07470.
  Tetrahydrofolate <=> THF-L-glutamate. ATP + Tetrahydrofolate + L-Glutamate <=> ADP + Orthophosphate + THF-L-glutamate (R00942, EC 6.3.2.17). Catalysed by dihydrofolate synthase / folylpolyglutamate synthase: LPA65_09425, LPA65_14195.
  Folate => Tetrahydrofolate. Tetrahydrofolate + 2 NADP+ <=> Folate + 2 NADPH + 2 H+ (R00940, EC 1.5.1.3). Catalysed by dihydrofolate reductase: LPA65_07470.
  Dihydrofolate <=> Folate. Dihydrofolate + NADP+ <=> Folate + NADPH + H+ (R02236, EC 1.5.1.3). Catalysed by dihydrofolate reductase: LPA65_07470.
  4-Amino-5-hydroxymethyl-2-methylpyrimidine => 4-Amino-2-methyl-5-(phosphooxymethyl)pyrimidine. ATP + 4-Amino-5-hydroxymethyl-2-methylpyrimidine <=> ADP + 4-Amino-2-methyl-5-(phosphooxymethyl)pyrimidine (R03471, EC 2.7.1.49). Catalysed by hydroxymethylpyrimidine/phosphomethylpyrimidine kinase: thiD.
  5-(2-Hydroxyethyl)-4-methylthiazole => 4-Methyl-5-(2-phosphooxyethyl)thiazole. ATP + 5-(2-Hydroxyethyl)-4-methylthiazole <=> ADP + 4-Methyl-5-(2-phosphooxyethyl)thiazole (R04448, EC 2.7.1.50). Catalysed by hydroxyethylthiazole kinase: LPA65_00510.
  Enzyme N6-(dihydrolipoyl)lysine <=> Enzyme N6-(lipoyl)lysine. Enzyme N6-(dihydrolipoyl)lysine + NAD+ <=> Enzyme N6-(lipoyl)lysine + NADH + H+ (R07618, EC 1.8.1.4). Catalysed by dihydrolipoyl dehydrogenase: lpdA (LPA65_08585).
  Pyridoxal <=> Pyridoxal phosphate. ATP + Pyridoxal <=> ADP + Pyridoxal phosphate (R00174, EC 2.7.1.35). Catalysed by pyridoxine kinase: LPA65_03470.
  L-Methionine => S-Adenosyl-L-methionine. Orthophosphate + Diphosphate + S-Adenosyl-L-methionine <=> ATP + L-Methionine + H2O (R00177, EC 2.5.1.6). Catalysed by S-adenosylmethionine synthetase: LPA65_05225.
  Nicotinate => Nicotinate D-ribonucleotide. Nicotinate D-ribonucleotide + Diphosphate + ADP + Orthophosphate <=> Nicotinate + 5-Phospho-alpha-D-ribose 1-diphosphate + ATP + H2O + H+ (R01724, EC 6.3.4.21). Catalysed by nicotinate phosphoribosyltransferase: LPA65_02455, LPA65_11980.
  Pyridoxine <=> Pyridoxine phosphate. ATP + Pyridoxine <=> ADP + Pyridoxine phosphate (R01909, EC 2.7.1.35). Catalysed by pyridoxine kinase: LPA65_03470.
  L-Cysteine => [Enzyme]-S-sulfanylcysteine. [Enzyme]-cysteine + L-Cysteine <=> [Enzyme]-S-sulfanylcysteine + L-Alanine (R07460, EC 2.8.1.7). Catalysed by cysteine desulfurase: LPA65_08700, LPA65_09450.
  Octanoic acid => [Lipoyl-carrier protein E2]-N6-octanoyl-L-lysine. ATP + Octanoic acid + Lipoyl-carrier protein E2 <=> [Lipoyl-carrier protein E2]-N6-octanoyl-L-lysine + AMP + Diphosphate (R12429, EC 6.3.1.20). Catalysed by lipoate---protein ligase: LPA65_11475, LPA65_11810.
  7,8-Dihydrobiopterin => Tetrahydrobiopterin. Tetrahydrobiopterin + NADP+ <=> 7,8-Dihydrobiopterin + NADPH + H+ (R11765, EC 1.5.1.3). Catalysed by dihydrofolate reductase: LPA65_07470.
  THF-polyglutamate <=> THF-polyglutamate. ATP + THF-polyglutamate(n) + L-Glutamate <=> ADP + Orthophosphate + THF-polyglutamate(n+1) (R04241, EC 6.3.2.17). Catalysed by dihydrofolate synthase / folylpolyglutamate synthase: LPA65_09425, LPA65_14195.

This pathway is Biosynthesis of cofactors - Lactiplantibacillus argentoratensis.
KEGG pathway larg01240
Class: Pathway map

Modules complete in this genome
  Riboflavin biosynthesis, plants and bacteria, GTP => riboflavin/FMN/FAD (M00125)
  Adenine ribonucleotide biosynthesis, IMP => ADP,ATP (M00049)
  Pyrimidine ribonucleotide biosynthesis, UMP => UDP/UTP,CDP/CTP (M00052)
  C1-unit interconversion, prokaryotes (M00140)
  Coenzyme A biosynthesis, pantothenate => CoA (M00120)
